One subsystem of 1247414.3 (emmamglass/PATHGENN), a genome-scale metabolic model of Neisseria gonorrhoeae NG-k51.05: 7 reactions and 9 genes.
The model file names no subsystems; reactions are grouped by the subsystem or pathway that their identifiers have in BiGG, VMH, KEGG or MetaCyc, so a group may be only a fragment of its pathway.
Gene identifiers with a prefix, such as nmz:NMBNZ0533_1293, appear to be sequence matches in KEGG and can belong to other species.

1. RXN-2962, EC 1.-.-.-, 1.1.1.284
   S-(Hydroxymethyl)glutathione + NAD <=> S-Formylglutathione + NADH + H+  (cytosol)
   Genes: nmz:NMBNZ0533_1293 or ngk:NGK_1317

2. S-FORMYLGLUTATHIONE-HYDROLASE-RXN, EC 3.1.2.12
   H2O + S-Formylglutathione <=> GSH + Formate + H+  (cytosol)
   Genes: ngk:NGK_1318

3. rxn07849, EC 1.2.99.5
   Formylmethanofuran + H2O <=> Methanofuran + Formate  (cytosol)
   Genes: mhaz:BHR79_08810 or has:Halsa_2209

4. Formate dehydrogenase (NADP+), EC 1.17.1.10, 1.2.1.43
   NADP + Formate => NADPH + CO2  (cytosol)
   Genes: gme:Gmet_3022

5. Fructose-Bisphosphate Aldolase, Putative, EC 4.1.2.13
   Glycerone-phosphate + Glyceraldehyde3-phosphate <=> D-fructose-1,6-bisphosphate  (cytosol)
   Genes: ngo:NGO0034

6. Fructose-1,6-Bisphosphatase, Putative / D-Fructose-1,6-Bisphosphate 1-Phosphohydrolase, Putative / Fbpase, Putative, EC 3.1.3.11
   D-fructose-1,6-bisphosphate + H2O <=> Phosphate + D-fructose-6-phosphate  (cytosol)
   Genes: ngo:NGO0862

7. 5,10-methylenetetrahydromethanopterin:glycine hydroxymethyltransferase, EC 2.1.2.-, 2.1.2.1
   H4MPT + L-Serine <=> 5,10-Methylenetetrahydromethanopterin + H2O + Glycine  (cytosol)
   Genes: ngk:NGK_0939

Genes: ngo:NGO0862, nmz:NMBNZ0533_1293, ngk:NGK_1317, mhaz:BHR79_08810, has:Halsa_2209, ngk:NGK_1318, gme:Gmet_3022, ngo:NGO0034, ngk:NGK_0939

Subsystem: Methane metabolism